Gut microbiome atlas model msp_0040, a genome-scale metabolic model of Bacteroides massiliensis (metagenomic species pangenome msp_0040): subsystems with one or two reactions
The model file names no subsystems; reactions are grouped by the subsystem or pathway that their identifiers have in BiGG, VMH, KEGG or MetaCyc, so a group may be only a fragment of its pathway.

(aminomethyl)phosphonate degradation
- H2O + PPi -> 2 Phosphate + 2 H+ in the cytosol. Pyrophosphate phosphohydrolase (EC 3.6.1.1), no gene assigned.

Tropane, piperidine and pyridine alkaloid biosynthesis
- 2 Putrescine <-> NH3 + Homospermidine in the cytosol. Putrescine:putrescine 4-aminobutyltransferase (ammonia-forming) (EC 2.5.1.44), no gene assigned.
- NADPH + H+ + Tropinone -> NADP + Tropine in the cytosol. pseudotropine:NADP+ 3-oxidoreductase (EC 1.1.1.206, 1.1.1.236), no gene assigned.

pyruvate fermentation to acetate and lactate I
- NAD + CoA + Pyruvate -> NADH + CO2 + Acetyl-CoA in the cytosol. pyruvate:NAD+ 2-oxidoreductase (CoA-acetylating) (EC 1.2.4.1, 1.8.1.4, 2.3.1.12, 1.2.1.51), no gene assigned.

superoxide radicals degradation
- 2 O2- -> O2 + H2O2 in the cytosol. Superoxide:superoxide oxidoreductase (EC 1.15.1.1), no gene assigned.

glucose and glucose-1-phosphate degradation
- H2O + Glucose-1-phosphate -> Phosphate + D-Glucose + H+ in the cytosol. D-Glucose-1-phosphate phosphohydrolase (EC 3.1.3.10), no gene assigned.

D-Alanine metabolism
- L-Alanine <-> D-Alanine in the cytosol. L-Alanine racemase (EC 5.1.1.1), no gene assigned.
- ATP + 2 D-Alanine -> ADP + Phosphate + H+ + Ala-Ala in the cytosol. D-AlanineD-Alanine ligase (ADP-forming) (EC 6.3.2.4), no gene assigned.

Synthesis and degradation of ketone bodies
- HMG-CoA <-> Acetyl-CoA + Acetoacetate in the cytosol. (S)-3-Hydroxy-3-methylglutaryl-CoA acetoacetate-lyase (EC 4.1.3.4), no gene assigned.
- Succinyl-CoA + Acetoacetate <-> Succinate + Acetoacetyl-CoA in the cytosol. Succinyl-CoA:3-oxo-acid CoA-transferase (EC 2.8.3.5), no gene assigned.

superpathway of chorismate metabolism
- H2O + GTP -> Formate + H+ + 7,8-Dihydroneopterin 3'-triphosphate in the cytosol. GTP 7,8-8,9-dihydrolase (EC 3.5.4.16), no gene assigned.

S-methyl-5-thio-alpha-D-ribose 1-phosphate degradation II
- MTTL + O-Acetyl-L-homoserine -> Acetate + L-Methionine + H+ in the cytosol. O-Acetyl-L-homoserine acetate-lyase (adding methanethiol) (EC 2.5.1.49, 4.2.99.10), no gene assigned.

pentose phosphate pathway (oxidative branch) I
- NADP + D-glucose-6-phosphate <-> NADPH + H+ + 6-phospho-D-glucono-1-5-lactone in the cytosol. D-Glucose-6-phosphate:NADP+ 1-oxoreductase (EC 1.1.1.49), no gene assigned.

trehalose biosynthesis I
- UDP-glucose + D-glucose-6-phosphate <-> UDP + Trehalose 6-phosphate in the cytosol. UDPglucose:D-glucose-6-phosphate 1-alpha-D-glucosyltransferase (EC 2.4.1.15), no gene assigned.

sorbitol biosynthesis II
- D-Glucose + D-Fructose -> Gluconolactone + Sorbitol in the cytosol. D-Glucose:D-fructose oxidoreductase (EC 1.1.99.28), no gene assigned.

beta-alanine biosynthesis II
- ATP + CoA + H+ + Propionate -> PPi + AMP + Propionyl-CoA in the cytosol. Propanoate:CoA ligase (AMP-forming) (EC 6.2.1.17, 6.2.1.1), no gene assigned.

glycerol degradation V
- Phosphoenolpyruvate + Glycerone -> Pyruvate + Glycerone-phosphate in the cytosol. Phosphoenolpyruvate:glycerone phosphotransferase (EC 2.7.1.121), no gene assigned.

choline-O-sulfate degradation
- H2O + Choline sulfate -> Sulfate + H+ + Choline in the cytosol. Choline sulfate sulfohydrolase (EC 3.1.6.6), no gene assigned.

superpathway of (Kdo)2-lipid A biosynthesis
- D-Arabinose5-phosphate <-> D-Ribulose5-phosphate in the cytosol. D-Arabinose-5-phosphate ketol-isomerase (EC 5.3.1.13), no gene assigned.

succinoglycan biosynthesis
- UDP-galactose + Undecaprenylphosphate <-> UMP + alpha-D-Galactosyl-diphosphoundecaprenol in the cytosol. UDP galactose:undecaprenyl-phosphate galactose phosphotransferase (EC 2.7.8.6), no gene assigned.

D-arabinose degradation II
- D-Arabinose <-> D-Ribulose in the cytosol. D-Arabinose ketol-isomerase (EC 5.3.1.3), no gene assigned.

L-idonate degradation
- NADH + H+ + 5-Dehydrogluconate -> NAD + GLCN in the cytosol. D-Gluconate:NAD+ 5-oxidoreductase (EC 1.1.1.69), no gene assigned.
- NADPH + H+ + 5-Dehydrogluconate -> NADP + GLCN in the cytosol. D-Gluconate:NADP+ 5-oxidoreductase (EC 1.1.1.69), no gene assigned.

sedoheptulose bisphosphate bypass
- ATP + Sedoheptulose7-phosphate -> ADP + Sedoheptulose 1,7-bisphosphate in the cytosol. ATP:Sedoheptulose 7-phosphate 1-phosphotransferase (EC 2.7.1.11), no gene assigned.

homospermidine biosynthesis
- Putrescine + Spermidine <-> 1,3-Propanediamine + Homospermidine in the cytosol. Spermidine:putrescine 4-aminobutyltransferase (EC 2.5.1.45, 2.5.1.44), no gene assigned.

D-galacturonate degradation II
- H2O + NAD + D-Galacturonate -> NADH + 2 H+ + D-Mucic acid in the cytosol. uronate:NAD+ 1-oxidoreductase (EC 1.1.1.203), no gene assigned.

L-lysine biosynthesis I
- Pyruvate + L-Aspartate4-semialdehyde -> 2 H2O + H+ + Dihydrodipicolinate in the cytosol. L-Aspartate-4-semialdehyde hydro-lyase (adding pyruvate and (EC 4.2.1.52), no gene assigned.

Cyanoamino acid metabolism
- H2O + (R)-Amygdalin -> D-Glucose + (R)-Prunasin in the cytosol. amygdalin beta-glucosidase (EC 3.2.1.117), no gene assigned.
- H2O + (R)-Prunasin -> D-Glucose + Mandelonitrile in the cytosol. (R)-Prunasin beta-D-glucohydrolase (EC 3.2.1.118), no gene assigned.

glycocholate metabolism (bacteria)
- NADH + H+ + 3alpha,12alpha-Dihydroxy-7-oxo-5beta-cholanate -> NAD + Cholate in the cytosol. 3alpha,7alpha,12alpha-Trihydroxy-5beta-cholanate:NAD+ (EC 1.1.1.159), no gene assigned.

phenylmercury acetate degradation
- NADP + Hg -> NADPH + H+ + Hg2+ in the cytosol. Hg:NADP+ oxidoreductase (EC 1.16.1.1), no gene assigned.

Fatty Acid Degradation
- (S)-3-Hydroxybutyryl-CoA <-> H2O + Crotonyl-CoA in the cytosol. (S)-3-Hydroxybutanoyl-CoA hydro-lyase (EC 4.2.1.17), no gene assigned.
- NAD + Reduced rubredoxin <-> NADH + H+ + Oxidized rubredoxin in the cytosol. Rubredoxin:NAD+ oxidoreductase (EC 1.18.1.1, 1.18.1.4), no gene assigned.

methylglyoxal degradation VI
- NADH + H+ + D-Lactaldehyde -> NAD + (R)-1,2-Propanediol in the cytosol. (R)-Propane-1,2-diol:NAD+ oxidoreductase (EC 1.1.1.77), no gene assigned.

superpathway of seleno-compound metabolism
- O-Acetyl-L-serine + Selenide <-> Acetate + H+ + Selenocysteine in the cytosol. O3-Acetyl-L-serine acetate-lyase (adding hydrogen sulfide) (EC 2.5.1.47), no gene assigned.

Caprolactam degradation
- H2O + 2-Oxepanone -> H+ + 6-Hydroxyhexanoate in the cytosol. epsilon-Caprolactone lactonohydrolase (EC 3.1.1.17), no gene assigned.

D-Arginine and D-ornithine metabolism
- H2O + NADP + 2,4-Diaminopentanoate <-> NADPH + NH3 + H+ + 2-Amino-4-oxopentanoate in the cytosol. D-threo-2,4-diaminopentanoate:NADP+ oxidoreductase(phosphorylating) (EC 1.2.1.12, 1.4.1.12), no gene assigned.

enterobacterial common antigen biosynthesis
- 2-Oxoglutarate + dTDP-4-amino-4,6-dideoxy-D-galactose -> L-Glutamate + dTDP-4-oxo-6-deoxy-D-glucose in the cytosol. dTDP-4-amino-4,6-dideoxy-D-galactose:2-oxoglutarate aminotransferase (EC 2.6.1.59, 2.6.1.33), no gene assigned.
- UDP-N-acetylglucosamine + Undecaprenylphosphate <-> UMP + Undecaprenyl diphospho N-acetyl-glucosamine in the cytosol. UDP-N-acetylglucosamine:undecaprenylphosphate N-acetylglucosamine -1-phosphate transferase (EC 2.7.8.33), no gene assigned.

lactose degradation II
- H2O + 3-Ketolactose -> beta-D-Glucose + 3-Keto-beta-D-galactose in the cytosol. 3-Ketolactose galactohydrolase (EC 3.2.1.23), no gene assigned.

Selenocompound metabolism
- H2O + Selenocystathionine -> NH3 + Pyruvate + Selenohomocysteine in the cytosol. Selenocystathionine L-homocysteine-lyase (deaminating) (EC 4.4.1.8), no gene assigned.
- 3 NADPH + 3 H+ + Selenite -> 3 H2O + 3 NADP + Selenide in the cytosol. Hydrogen selenide:NADP+ oxidoreductase (EC 1.8.1.-), no gene assigned.

Phenylpropanoid biosynthesis
- H2O + beta-D-Glucosyl-2-coumarinate -> D-Glucose + 2-Coumarinate in the cytosol. beta-D-Glucosyl-2-coumarinate glucohydrolase (EC 3.2.1.21), no gene assigned.
- S-Adenosyl-L-methionine + 5-Hydroxyferuloyl-CoA <-> S-Adenosyl-homocysteine + H+ + Sinapoyl-CoA in the cytosol. S-adenosyl-L-methionine:caffeoyl-CoA 3-O-methyltransferase (EC 2.1.1.104), no gene assigned.

Aminobenzoate degradation
- NADPH + H+ + Chinone -> NADP + Quinol in the cytosol. NADPH:p-benzoquinone oxidoreductase (EC 1.6.5.6, 1.6.5.2), no gene assigned.

Polycyclic aromatic hydrocarbon degradation
- NAD + Phthalate-4,5-cis-dihydrodiol -> NADH + H+ + 4,5-Dihydroxyphthalate in the cytosol. cis-4,5-dihydroxycyclohexa-1(6),2-diene-1,2-dicarboxylate:NAD+ (EC 1.3.1.64), no gene assigned.

Styrene degradation
- Acetyl-CoA + Acrylate <-> Acetate + Acrylyl-CoA in the cytosol. rxn03799 (EC 2.8.3.12), no gene assigned.

poly(ribitol phosphate) wall teichoic acid biosynthesis I (B. subtilis)
- UDP-N-acetyl-D-mannosamine + Undecaprenyl diphospho N-acetyl-glucosamine <-> UDP + N-Acetyl-beta-D-mannosaminyl-1,4-N-acetyl-D- glucosaminyldiphosphoundecaprenol in the cytosol. UDP-N-acetyl-D-mannosamine:N-acetyl-beta-D- (EC 2.4.1.187), no gene assigned.

acetyl-CoA fermentation to butanoate II
- NADPH + H+ + Acetoacetyl-CoA -> NADP + 3-Hydroxybutanoyl-CoA in the cytosol. (S)-3-Hydroxybutanoyl-CoA:NADP+ oxidoreductase (EC 1.1.1.157), no gene assigned.

Butirosin and neomycin biosynthesis
- NADH + FMN + H+ -> NAD + FMNH2 in the cytosol. FMNH2:NAD+ oxidoreductase (EC 1.5.1.29), no gene assigned.
- NADPH + FMN + H+ -> NADP + FMNH2 in the cytosol. FMNH2:NADP+ oxidoreductase (EC 1.5.1.29), no gene assigned.

Limonene and pinene degradation
- H2O + NAD + Perillaldehyde -> NADH + 2 H+ + Perillic acid in the cytosol. Aldehyde:NAD+ oxidoreductase (EC 1.2.1.3), no gene assigned.

Biosynthesis of ansamycins
- ribose-5-phosphate + Aminofructose 6-phosphate -> Sedoheptulose7-phosphate + Iminoerythrose 4-phosphate in the cytosol. sedoheptulose-7-phosphate:D-glyceraldehyde-3-phosphate (EC 2.2.1.1), no gene assigned.

Metabolism of xenobiotics by cytochrome P450
- NADP + 1,2-Dihydronaphthalene-1,2-diol -> NADPH + H+ + 1,2-Naphthalenediol in the cytosol. 1,2-Dihydronaphthalene-1,2-diol dehydrogenase (EC 1.3.1.20), no gene assigned.

Arachidonic acid metabolism
- 2 GSH + 5(S)-HPETE -> H2O + Oxidized glutathione + 5-HETE in the cytosol. Glutathione: 5-HPETE oxidoreductase (EC 1.11.1.9), no gene assigned.
- 2 GSH + 15(S)-HPETE -> H2O + Oxidized glutathione + 15(S)-HETE in the cytosol. Glutathione: 15-HPETE oxidoreductase (EC 1.11.1.9), no gene assigned.

colanic acid building blocks biosynthesis
- GDP-4-dehydro-D-rhamnose <-> GDP-4-keto-6-L-deoxygalactose in the cytosol. rxn04865 (EC 1.1.1.271), no gene assigned.

glycine betaine biosynthesis IV (from glycine)
- S-Adenosyl-L-methionine + Sarcosine -> S-Adenosyl-homocysteine + H+ + Dimethylglycine in the cytosol. S-adenosyl-L-methionine:sarcosine N-methyltransferase (EC 2.1.1.156, 2.1.1.157), no gene assigned.
- S-Adenosyl-homocysteine + H+ + BET -> S-Adenosyl-L-methionine + Dimethylglycine in the cytosol. S-adenosyl-L-methionine:N,N-dimethylglycine N-methyltransferase (EC 2.1.1.157), no gene assigned.

tetrahydropteridine recycling
- NAD + Tetrahydropteridine -> NADH + H+ + Dihydropteridine in the cytosol. 5,6,7,8-tetrahydropteridine:NADH+ oxidoreductase (EC 1.5.1.34), no gene assigned.
- NADP + Tetrahydropteridine -> NADPH + H+ + Dihydropteridine in the cytosol. 5,6,7,8-tetrahydropteridine:NADPH+ oxidoreductase (EC 1.5.1.34), no gene assigned.

long-chain fatty acid activation
- ATP + CoA + H+ + Myristic acid -> PPi + AMP + Myristoyl-CoA in the cytosol. fatty-acid--CoA ligase (tetradecanoate) (EC 6.2.1.3), no gene assigned.

hydrogen oxidation II (aerobic, NAD)
- NAD + H2 -> NADH + H+ in the cytosol. Hydrogen:NAD+ oxidoreductase (EC 1.12.1.2), no gene assigned.

N-Glycan biosynthesis
- GDP-mannose + Dolichyl phosphate <-> GDP + Dolichyl phosphate D-mannose in the cytosol. GDPmannose:dolichyl-phosphate O-beta-D-mannosyltransferase (EC 2.4.1.83), no gene assigned.

S-adenosyl-L-methionine cycle I
- S-Ribosylhomocysteine -> Homocysteine + 4-5-dihydroxy-2-3-pentanedione in the cytosol. S-(5-deoxy-D-ribos-5-yl)-L-homocysteine homocysteine-lyase (EC 4.4.1.21), no gene assigned.

Ether lipid metabolism
- Acyl-CoA + 1-Alkyl-sn-glycero-3-phosphate -> CoA + 2-Acyl-1-alkyl-sn-glycero-3-phosphate in the cytosol. Acetyl-CoA:1-alkyl-sn-glycero-3-phosphate 2-O-acetyltransferase (EC 2.3.1.51), no gene assigned.

Salmonella enterica serotype O:4 O antigen biosynthesis (group B1)
- CDP-abequose + D-Mannosyl-L-rhamnosyl-D-galactose-1-diphospholipid <-> CDP + D-Abequosyl-D-mannosyl-rhamnosyl-D-galactose-1-diphospholipid in the cytosol. CDPabequose:D-mannosyl-L-rhamnosyl-D-galactose-1-diphospholipid (EC 2.4.1.60), no gene assigned.

Glycosphingolipid biosynthesis - ganglio series
- H2O + GM1 -> Galactose + GM2 in the cytosol. D-Galactosyl-N-acetyl-D-galactosaminyl-(N-acetylneuraminyl)-D- (EC 3.2.1.23), no gene assigned.
- H2O + GM2 -> N-Acetyl-D-chondrosamine + GM3 in the cytosol. N-Acetyl-D-galactosaminyl-(N-acetylneuraminyl)-D-galactosyl-D- (EC 3.2.1.52), no gene assigned.

Penicillin and cephalosporin biosynthesis
- H2O + Penam -> H+ + Penicilloic acid in the cytosol. Penicillin hydrolase (EC 3.5.2.6), no gene assigned.

hydrogen oxidation III (anaerobic, NADP)
- NADP + H2 -> NADPH + H+ in the cytosol. hydrogen:NADP+ oxidoreductase (EC 1.12.1.2), no gene assigned.

UREA CYCLE
- 2 ATP + NH3 + H2CO3 -> 2 ADP + Phosphate + H+ + Carbamoylphosphate in the cytosol. rxn07456 (EC 6.3.5.5), no gene assigned.

vancomycin resistance I
- H2O + Ala-Ala <-> 2 D-Alanine in the cytosol. D-Ala-D-Ala dipeptidase (EC 3.4.13.22, 3.4.17.14), no gene assigned.

Biosynthesis of unsaturated fatty acids
- NADPH + H+ + 3-Oxostearoyl-CoA -> NADP + 3-Hydroxystearoyl-CoA in the cytosol. rxn07573 (EC 1.1.1.-), no gene assigned.

Lipoic acid metabolism
- Octanoyl-ACP + Apoprotein -> H+ + ACP + Protein N6-(octanoyl)lysine in the cytosol. octanoyl-[acp]:protein N6-octanoyltransferase (EC 2.3.1.181), no gene assigned.
- 2 S-Adenosyl-L-methionine + 2 S + Protein N6-(octanoyl)lysine -> 2 L-Methionine + 2 5'-Deoxyadenosine + Protein N6-(lipoyl)lysine in the cytosol. protein N6-(octanoyl)lysine:sulfur sulfurtransferase (EC 2.8.1.8), no gene assigned.

Fluorobenzoate degradation
- H2O + 5-Fluoromuconolactone <-> 2 H+ + F- + Maleylacetate in the cytosol. 5-fluoromuconolactone lactonohydrolase (EC 3.1.1.45), no gene assigned.
- H2O + 4-Fluoromuconolactone <-> 2 H+ + F- + Maleylacetate in the cytosol. 4-fluoromuconolactone lactonohydrolase (EC 3.1.1.45), no gene assigned.

superpathway of cytosolic glycolysis (plants), pyruvate dehydrogenase and TCA cycle
- NAD + CoA + 2-Oxoglutarate -> NADH + CO2 + Succinyl-CoA in the cytosol. 2-Oxogluterate dehydrogenase (EC 1.2.4.2, 1.8.1.4, 2.3.1.61), no gene assigned.

superpathway of fatty acid biosynthesis II (plant)
- NADH + H+ + (2E)-Hexadecenoyl-[acp] -> NAD + Palmitoyl-ACP in the cytosol. enoyl-[acyl-carrier-protein] reductase (NADH) (n-C16:0) (EC 1.3.1.9), no gene assigned.

palmitate biosynthesis I (animals and fungi)
- NADPH + H+ + (2E)-Hexadecenoyl-[acp] -> NADP + Palmitoyl-ACP in the cytosol. enoyl-[acyl-carrier-protein] reductase (NADPH) (n-C16:0) (EC 1.3.1.10), no gene assigned.

superpathway of branched chain amino acid biosynthesis
- NADPH + H+ + 2-Aceto-2-hydroxybutanoate -> NADP + 2,3-Dihydroxy-3-methylvalerate in the cytosol. ketol-acid reductoisomerase (2-Acetolactate) (EC 1.1.1.86), no gene assigned.

spermine and spermidine degradation I
- Acetyl-CoA + Spermidine -> CoA + H+ + N1-Acetylspermidine in the cytosol. Spermidine acetyltransferase (EC 2.3.1.57), no gene assigned.

Flavone and flavonol biosynthesis
- H2O + Luteolin 7-O-[beta-D-glucuronosyl-(1->2)-beta-D-glucuronide]-4'-O-beta-D- glucuronide -> Glucuronate + Luteolin 7-O-beta-D-diglucuronide in the cytosol. beta-D-glucuronoside glucuronosohydrolase (EC 3.2.1.31), no gene assigned.

1,5-anhydrofructose degradation
- NADPH + H+ + 1,5-Anhydro-D-fructose -> NADP + 1,5-Anhydro-D-mannitol in the cytosol. 1,5-anhydro-D-mannitol:NADP+ oxidoreductase (EC 1.1.1.292), no gene assigned.

sulfide oxidation III (persulfide dioxygenase)
- H2O + O2 + S-Sulfanylglutathione -> GSH + Sulfite in the cytosol. S-sulfanylglutathione:oxygen oxidoreductase (EC 1.13.11.18), no gene assigned.

ketogluconate metabolism
- NADP + L-Sorbosonate <-> NADPH + H+ + 2,5-diketo-D-gluconate in the cytosol. 2-dehydro-L-idonate:NADP+ 5-oxidoreductase (EC 1.1.1.274), no gene assigned.

ATP biosynthesis
- ADP [cytosol] + Phosphate [cytosol] + 4 H+ [extracellularC] -> H2O [cytosol] + ATP [cytosol] + 3 H+ [cytosol]. ATP synthase (four protons for one ATP) (periplasm) (EC 3.6.3.14, 7.1.2.2), no gene assigned.

L-leucine degradation I
- ADP + Phosphate + Isovaleryl-CoA -> ATP + CoA + Isovaleric acid in the cytosol. 4-Methyl-2-oxopentanoate:NAD+ oxidoreductase (EC 1.2.1.25), no gene assigned.